One subsystem of AGORA2 Enterococcus faecalis TX0855, a genome-scale metabolic model of Enterococcus faecalis TX0855, version 2.01: 11 reactions and 20 genes.

reaction | equation | compartment | EC | gene rule | PMID
tRNA uracil 4-sulfurtransferase | Adenylyl-[ThiS protein] + S-sulfanylcysteine-[IscS protein] + Nicotinamide adenine dinucleotide phosphate - reduced <-> AMP + HS-[IscS protein] + Nicotinamide adenine dinucleotide phosphate + Thiocarboxy-[ThiS protein] | cytosol | - | 749511.3.1296_15.peg | -
thiazole phosphate synthesis | ATP + L-cysteine + 1-deoxy-D-xylulose 5-phosphate + L-tyrosine -> 4-Hydroxy-benzyl alcohol + 4-Methyl-5-(2-phosphoethyl)-thiazole + L-alanine + AMP + Carbon dioxide + Water + proton + Diphosphate | cytosol | - | unknown genes and (WP_002370360.1 or WP_002370422.1 or HMPREF9514_RS10820 or HMPREF9514_RS05490 or WP_002356959.1) and unknown gene and HMPREF9514_RS07000 and unknown gene | -
thiamine-phosphate diphosphorylase | 2-Methyl-4-amino-5-hydroxymethylpyrimidine diphosphate + 4-Methyl-5-(2-phosphoethyl)-thiazole + proton -> Diphosphate + Thiamin monophosphate | cytosol | 2.5.1.3 | HMPREF9514_RS06440 | -
thiamine-phosphate kinase | ATP + Thiamin monophosphate -> ADP + Thiamine diphosphate | cytosol | 2.7.4.16 | WP_002355777.1 or HMPREF9514_RS06770 | -
Thiamine-phosphate diphosphorylase | 2-Methyl-4-amino-5-hydroxymethylpyrimidine diphosphate + 4-Methyl-5-[2-(phosphonooxy)ethyl]-1,3-thiazole-2-carboxylate + 2 proton <-> Carbon dioxide + Diphosphate + Thiamin monophosphate | cytosol | - | 749511.3.542_5.peg | -
Thiamin Pyrophosphokinase (Ec 2.7.6.2) | ATP + Thiamin -> AMP + proton + Thiamine diphosphate | cytosol | 2.7.6.2 | HMPREF9514_RS15005 | -
thiamine kinase | ATP + Thiamin -> ADP + proton + Thiamin monophosphate | cytosol | 2.7.1.89 | WP_002362153.1 | -
thiaminase | Water + Thiamin -> 4-Amino-5-hydroxymethyl-2-methylpyrimidine + 4-Methyl-5-(2-hydroxyethyl)-thiazole + proton | cytosol | 3.5.99.2 | HMPREF9514_RS06395 or (HMPREF9514_RS08570 or WP_002379080.1) | -
hydroxymethylpyrimidine kinase (ATP) | 4-Amino-5-hydroxymethyl-2-methylpyrimidine + ATP -> 4-Amino-2-methyl-5-phosphomethylpyrimidine + ADP + proton | cytosol | 2.7.1.49 | HMPREF9514_RS06435 | -
phosphomethylpyrimidine kinase | 4-Amino-2-methyl-5-phosphomethylpyrimidine + ATP -> 2-Methyl-4-amino-5-hydroxymethylpyrimidine diphosphate + ADP | cytosol | 2.7.4.7 | 749511.3.541_18.peg | -
hydroxyethylthiazole kinase | 4-Methyl-5-(2-hydroxyethyl)-thiazole + ATP -> 4-Methyl-5-(2-phosphoethyl)-thiazole + ADP + proton | cytosol | 2.7.1.50 | WP_002362338.1 or HMPREF9514_RS06445 | -

Genes: WP_002362338.1, HMPREF9514_RS06445, HMPREF9514_RS06435, 749511.3.541_18.peg, 749511.3.1296_15.peg, WP_002370360.1, WP_002370422.1, HMPREF9514_RS10820, HMPREF9514_RS05490, WP_002356959.1, HMPREF9514_RS07000, HMPREF9514_RS15005, WP_002362153.1, HMPREF9514_RS06395, HMPREF9514_RS08570, WP_002379080.1, WP_002355777.1, HMPREF9514_RS06770, HMPREF9514_RS06440, 749511.3.542_5.peg

Subsystem: Thiamine metabolism